Alternate Carbon and Nitrogen source, Dipeptide Metabolism in an organism or community that the file does not name
Subsystem of model1 (rafaefarrukh/BSc_Thesis), a genome-scale metabolic model of an organism or community that the file does not name. It holds 18 reactions and 2 genes.
The model file names no subsystems; reactions are grouped by the subsystem or pathway that their identifiers have in BiGG, VMH, KEGG or MetaCyc, so a group may be only a fragment of its pathway.

1. Aminopeptidase  Ala His
   L alaninylhistidine + H2O => L-Alanine + L-Histidine  (cytosol)
   Genes: MPDKNC_03462

2. Aminopeptidase  Ala Leu
   L alaninylleucine + H2O => L-Alanine + L-Leucine  (cytosol)
   Genes: MPDKNC_03462

3. Hydrolysis of Leucylleucine in the small intestine for cellular uptake, EC 3.4.13
   H2O + Leucylleucine <=> 2 L-Leucine  (cytosol)
   Genes: MPDKNC_03462

4. Aminopeptidase  Ala Thr
   L alaninylthreonine + H2O => L-Alanine + L-Threonine  (cytosol)
   Genes: MPDKNC_03462

5. Aminopeptidase  Ala Trp
   L alaninyltryptophan + H2O => L-Alanine + L-Tryptophan  (cytosol)
   Genes: MPDKNC_03462

6. Aminopeptidase  Gly Gln
   L glycinylglutamine + H2O => L-Glutamine + Glycine  (cytosol)
   Genes: MPDKNC_03462

7. Aminopeptidase  Gly Glu
   L glycinylglutamate + H2O => L-Glutamate + Glycine  (cytosol)
   Genes: MPDKNC_03462

8. Aminopeptidase  Gly Met
   L Glycinylmethionine + H2O => Glycine + L-Methionine  (cytosol)
   Genes: MPDKNC_03462

9. Aminopeptidase  Gly Ser
   L glycinylserine + H2O => Glycine + L-Serine  (cytosol)
   Genes: MPDKNC_03462

10. Aminopeptidase  His Gly
   H2O + L histidinylglycine => Glycine + L-Histidine  (cytosol)
   Genes: MPDKNC_03462

11. Aminopeptidase  His His
   H2O + L histidinylhistidine => 2 L-Histidine  (cytosol)
   Genes: MPDKNC_03462

12. Beta Alaninamide amidohydrolase
   Beta Alaninamide + H2O => Beta-Alanine + Ammonium  (cytosol)
   Genes: MPDKNC_02381

13. Beta alanine L alanine dipeptidase
   Beta alanylL alanine + H2O => D-Alanine + L-Alanine  (cytosol)
   Genes: MPDKNC_02381

14. Beta alanine beta alanine dipeptidase
   Beta alanyl beta alanine + H2O => 2 D-Alanine  (cytosol)
   Genes: MPDKNC_02381

15. Beta alanine L glycine dipeptidase
   Beta alanylL glycine + H2O => D-Alanine + Glycine  (cytosol)
   Genes: MPDKNC_02381

16. Beta alanine L leucine dipeptidase
   Beta alanylL leucine + H2O => D-Alanine + L-Leucine  (cytosol)
   Genes: MPDKNC_02381

17. Hydrolysis of glycylycine for uptake
   Glycylglycine + H2O => 2 Glycine  (cytosol)
   Genes: MPDKNC_03462

18. Hydrolysis of glycylphenylalanine, EC 3.4.11.2
   Glycylphenylalanine + H2O => Glycine + L-Phenylalanine  (cytosol)
   Genes: MPDKNC_03462